AGORA2 Vibrio parahaemolyticus SNUVpS 1: Fructose and mannose metabolism
Organism: Vibrio parahaemolyticus SNUVpS 1
19 reactions and 40 genes.

1. ATP:D-allose 6-phosphotransferase
   D-Allose + ATP <=> ADP + D-Allose 6-phosphate + proton  (cytosol)
   Genes: WP_005495063.1

2. ATP:erythritol 4-phosphotransferase
   ATP + Erythritol <=> ADP + D-Erythritol 4-phosphate  (cytosol)
   Genes: C748_RS0106145 or WP_005456578.1 or WP_017447078.1

3. Fructose-2, 6-Bisphosphate 2-Phosphatase, EC 3.1.3.46
   beta-D-fructofuranose 2,6-bisphosphate(4-) + Water => D-Fructose 6-phosphate + hydrogenphosphate  (cytosol)
   Genes: C748_RS0108730 or C748_RS0104560 or C748_RS0115765 or C748_RS0114765
   KEGG R02731; MetaNetX MNXR99466

4. ADP:D-fructose-6-phosphate 1-phosphotransferase
   ADP + D-Fructose 6-phosphate <=> AMP + D-Fructose 1,6-bisphosphate + proton  (cytosol)
   Genes: WP_017447445.1 or C748_RS0103460

5. mannitol-1-phosphate 5-dehydrogenase, EC 1.1.1.17
   D-Mannitol 1-phosphate + Nicotinamide adenine dinucleotide <=> D-Fructose 6-phosphate + proton + Nicotinamide adenine dinucleotide - reduced  (cytosol)
   Genes: (WP_017449034.1 or C748_RS0118340) or (C748_RS0118340 or WP_017449034.1)
   MetaNetX MNXR83262

6. Mannose-6-Phosphate Isomerase, EC 5.3.1.8
   D-Mannose 6-phosphate <=> D-Fructose 6-phosphate  (cytosol)
   Genes: (C748_RS0104065 or C748_RS0102240) or (WP_017447293.1 or WP_017447518.1)
   KEGG R01819; MetaNetX MNXR101382

7. L-fuculose 1-phosphate aldolase, EC 4.1.2.17
   L-Fuculose 1-phosphate <=> Dihydroxyacetone phosphate + (S)-lactaldehyde  (cytosol)
   Genes: WP_017448165.1
   MetaNetX MNXR82812

8. D-Fructose 1-Phosphate D-Glyceraldehyde-3-Phosphate-Lyase, EC 4.1.2.13
   D-Fructose 1-phosphate <=> Dihydroxyacetone phosphate + D-Glyceraldehyde  (cytosol)
   Genes: C748_RS0119305
   Rhea 30854; KEGG R02568; MetaNetX MNXR99460

9. Rhamnulose-1-phosphate aldolase, EC 4.1.2.19
   L-Rhamnulose 1-phosphate <=> Dihydroxyacetone phosphate + (S)-lactaldehyde  (cytosol)
   Genes: C748_RS0110385 or WP_017448175.1
   MetaNetX MNXR84117

10. Triokinase, EC 2.7.1.28
   ATP + D-Glyceraldehyde => ADP + Glyceraldehyde 3-phosphate + proton  (cytosol)
   Genes: C748_RS0100120 or C748_RS0116310 or WP_017447023.1
   KEGG R01059; MetaNetX MNXR104940

11. Fucokinase, EC 2.7.1.52
   ATP + L-fucose => ADP + L-Fucose 1-phosphate + proton  (cytosol)
   Genes: WP_017447596.1 or C748_RS0104755
   MetaNetX MNXR99595

12. Hexokinase (D-Mannose:ATP), EC 2.7.1.1, 2.7.1.7
   ATP + D-Mannose => ADP + proton + D-Mannose 6-phosphate  (cytosol)
   Rhea 11031; KEGG R01326; MetaNetX MNXR95795

13. Phosphomannomutase, EC 5.4.2.8
   D-Mannose 1-phosphate <=> D-Mannose 6-phosphate  (cytosol)
   Genes: C748_RS0107660
   Rhea 11143; KEGG R01818; MetaNetX MNXR101729

14. Alpha-galactosidase (EC 3.2.1.22)
   Water + mannotriose (beta-1,4) <=> D-Galactose + Melibiose  (cytosol)
   Genes: WP_005478875.1 or C748_RS0111735
   MetaNetX MNXR79744

15. L-rhamnose isomerase, EC 5.3.1.14
   L-Rhamnose <=> L-Rhamnulose  (cytosol)
   Genes: (C748_RS0110390 or WP_017448176.1) or (C748_RS0110390 or WP_017448176.1)
   MetaNetX MNXR4630

16. rhamnulokinase, EC 2.7.1.5
   ATP + L-Rhamnulose => ADP + proton + L-Rhamnulose 1-phosphate  (cytosol)
   Genes: WP_017448177.1 or C748_RS0110395
   MetaNetX MNXR4631

17. salicylaldehyde:NAD+ oxidoreductase
   Water + Nicotinamide adenine dinucleotide + Salicylaldehyde <=> 2 proton + Nicotinamide adenine dinucleotide - reduced + Salicylic acid, o-Hydroxybenzoic acid  (cytosol)
   Genes: (C748_RS0107360 or WP_017447804.1 or WP_005479551.1 or C748_RS0107095) or WP_017447633.1

18. xylose isomerase, EC 5.3.1.5
   D-glucose <=> D-Fructose  (cytosol)
   Genes: C748_RS0122550 or WP_005455828.1
   MetaNetX MNXR93649

19. Ketohexokinase, EC 2.7.1.3
   ATP + D-Fructose => ADP + D-Fructose 1-phosphate + proton  (cytosol)
   Genes: C748_RS0124040
   Rhea 18148; KEGG R00866; MetaNetX MNXR100936